palmitate biosynthesis II (type II fatty acid synthase) in an organism or community that the file does not name
Subsystem of bin.2 (chinnyy/Gapseq_sponge_MAGs), a genome-scale metabolic model of an organism or community that the file does not name. It holds 45 reactions and 3 genes.
The model file names no subsystems; reactions are grouped by the subsystem or pathway that their identifiers have in BiGG, VMH, KEGG or MetaCyc, so a group may be only a fragment of its pathway.

- H+ + NADH + But-2-enoyl-[acyl-carrier protein] -> NAD + Butyryl-ACP in the cytosol. Butyryl-[acyl-carrier protein]:malonyl-CoA C-acyltransferase(decarboxylating, oxoacyl- and enoyl-reducing) (EC 1.3.1.9), encoded by contig_16_231438_232364. KEGG R04429; MetaNetX MNXR108883.
- H+ + Butyryl-ACP + Malonyl-acyl-carrierprotein- -> CO2 + 3-Oxohexanoyl-[acp] + ACP in the cytosol. butyryl-[acyl-carrier protein]:malonyl-[acyl-carrier-protein] C-acyltransferase (decarboxylating) (EC 2.3.1.179, 2.3.1.41), encoded by contig_16_1865657_1864572. KEGG R04952; MetaNetX MNXR109245.
- NADP + D-3-Hydroxyhexanoyl-[acp] <-> H+ + NADPH + 3-Oxohexanoyl-[acp] in the cytosol. (3R)-3-Hydroxyhexanoyl-[acyl-carrier-protein]:NADP+ oxidoreductase (EC 1.1.1.100), encoded by contig_16_1866561_1865902. KEGG R04953; MetaNetX MNXR94952.
- Acetyl-CoA + ACP <-> CoA + Acetyl-ACP in the cytosol. 3-oxoacyl-[acyl-carrier-protein] synthase III, beta-ketoacyl-ACP synthase III / 3-ketoacyl-acyl carrier protein synthase III (KAS III) (EC 2.3.1.179), encoded by contig_16_1865657_1864572.
- H+ + Malonyl-acyl-carrierprotein- + Acetyl-ACP -> CO2 + Acetoacetyl-ACP + ACP in the cytosol. Acyl-[acyl-carrier-protein]:malonyl-[acyl-carrier-protein] C-acyltransferase (decarboxylating) (EC 2.3.1.179, 2.3.1.41), encoded by contig_16_1865657_1864572. KEGG R04355; MetaNetX MNXR100912.
- NADP + (R)-3-Hydroxybutanoyl-[acyl-carrier protein] <-> H+ + NADPH + Acetoacetyl-ACP in the cytosol. (3R)-3-Hydroxybutanoyl-[acyl-carrier protein]:NADP+ oxidoreductase (EC 1.1.1.100), encoded by contig_16_1866561_1865902. KEGG R04533; MetaNetX MNXR94951.
- H+ + NADH + (2E)-Tetradecenoyl-[acp] -> NAD + Myristoyl-ACP in the cytosol. Tetradecanoyl-[acyl-carrier protein]:malonyl-CoA C-acyltransferase(decarboxylating, oxoacyl- and enoyl-reducing) (EC 1.3.1.9), encoded by contig_16_231438_232364. KEGG R04966; MetaNetX MNXR109255.
- H+ + Myristoyl-ACP + Malonyl-acyl-carrierprotein- -> CO2 + 3-oxohexadecanoyl-acp + ACP in the cytosol. Tetradecanoyl-[acyl-carrier protein]:malonyl-[acyl-carrier-protein] C-acyltransferase (decarboxylating) (EC 2.3.1.179, 2.3.1.41), encoded by contig_16_1865657_1864572. KEGG R04968; MetaNetX MNXR109257.
- NADP + R-3-hydroxypalmitoyl-acyl-carrierprotein- <-> H+ + NADPH + 3-oxohexadecanoyl-acp in the cytosol. (3R)-3-Hydroxypalmitoyl-[acyl-carrier-protein]:NADP+ oxidoreductase (EC 1.1.1.100), encoded by contig_16_1866561_1865902. KEGG R04543; MetaNetX MNXR94946.
- H+ + NADH + (2E)-Dodecenoyl-[acp] -> NAD + Dodecanoyl-ACP in the cytosol. Dodecanoyl-[acyl-carrier protein]:malonyl-CoA C-acyltransferase(decarboxylating, oxoacyl- and enoyl-reducing) (EC 1.3.1.9), encoded by contig_16_231438_232364. KEGG R04724; MetaNetX MNXR109080.
- H+ + Dodecanoyl-ACP + Malonyl-acyl-carrierprotein- -> CO2 + 3-oxotetradecanoyl-acp + ACP in the cytosol. dodecanoyl-[acyl-carrier-protein]:malonyl-[acyl-carrier-protein] C-acyltransferase (decarboxylating) (EC 2.3.1.179, 2.3.1.41), encoded by contig_16_1865657_1864572. KEGG R04726; MetaNetX MNXR109082.
- NADP + HMA <-> H+ + NADPH + 3-oxotetradecanoyl-acp in the cytosol. (3R)-3-Hydroxytetradecanoyl-[acyl-carrier-protein]:NADP+ oxidoreductase (EC 1.1.1.100), encoded by contig_16_1866561_1865902. KEGG R04566; MetaNetX MNXR94944.
- H+ + NADH + (2E)-Octenoyl-[acp] -> NAD + Octanoyl-ACP in the cytosol. Octanoyl-[acyl-carrier protein]:malonyl-CoA C-acyltransferase(decarboxylating, oxoacyl- and enoyl-reducing) (EC 1.3.1.9), encoded by contig_16_231438_232364. KEGG R04958; MetaNetX MNXR109249.
- H+ + Octanoyl-ACP + Malonyl-acyl-carrierprotein- -> CO2 + 3-oxodecanoyl-acp + ACP in the cytosol. Octanoyl-[acyl-carrier protein]:malonyl-[acyl-carrier-protein] C-acyltransferase (decarboxylating) (EC 2.3.1.179, 2.3.1.41), encoded by contig_16_1865657_1864572. KEGG R04960; MetaNetX MNXR109251.
- H+ + NADPH + 3-oxodecanoyl-acp -> NADP + (R)-3-Hydroxydecanoyl-[acyl-carrier protein] in the cytosol. (3R)-3-Hydroxydecanoyl-[acyl-carrier-protein]:NADP+ oxidoreductase (EC 1.1.1.100), encoded by contig_16_1866561_1865902. KEGG R04534; MetaNetX MNXR94941.
- H+ + NADH + (2E)-Hexenoyl-[acp] -> NAD + Hexanoyl-ACP in the cytosol. Hexanoyl-[acyl-carrier protein]:malonyl-CoA C-acyltransferase(decarboxylating, oxoacyl- and enoyl-reducing) (EC 1.3.1.9), encoded by contig_16_231438_232364. KEGG R04955; MetaNetX MNXR109246.
- H+ + Hexanoyl-ACP + Malonyl-acyl-carrierprotein- -> CO2 + 3-oxooctanoyl-acp + ACP in the cytosol. hexanoyl-[acyl-carrier protein]:malonyl-[acyl-carrier-protein] C-acyltransferase (decarboxylating) (EC 2.3.1.179, 2.3.1.41), encoded by contig_16_1865657_1864572. KEGG R04957; MetaNetX MNXR109248.
- NADP + (R)-3-Hydroxyoctanoyl-[acyl-carrier protein] <-> H+ + NADPH + 3-oxooctanoyl-acp in the cytosol. (3R)-3-Hydroxyoctanoyl-[acyl-carrier-protein]:NADP+ oxidoreductase (EC 1.1.1.100), encoded by contig_16_1866561_1865902. KEGG R04536; MetaNetX MNXR94953.
- H+ + NADH + (2E)-Decenoyl-[acp] -> NAD + Decanoyl-ACP in the cytosol. Decanoyl-[acyl-carrier protein]:malonyl-CoA C-acyltransferase(decarboxylating, oxoacyl- and enoyl-reducing) (EC 1.3.1.9), encoded by contig_16_231438_232364. KEGG R04961; MetaNetX MNXR109252.
- H+ + Decanoyl-ACP + Malonyl-acyl-carrierprotein- -> CO2 + 3-oxododecanoyl-acp + ACP in the cytosol. Decanoyl-[acyl-carrier protein]:malonyl-[acyl-carrier-protein] C-acyltransferase (decarboxylating) (EC 2.3.1.179, 2.3.1.41), encoded by contig_16_1865657_1864572. KEGG R04963; MetaNetX MNXR109254.
- NADP + D-3-Hydroxydodecanoyl-[acp] <-> H+ + NADPH + 3-oxododecanoyl-acp in the cytosol. (3R)-3-Hydroxydodecanoyl-[acyl-carrier-protein]:NADP+ oxidoreductase (EC 1.1.1.100), encoded by contig_16_1866561_1865902. KEGG R04964; MetaNetX MNXR94942.
- H+ + NADH + (2E)-Hexadecenoyl-[acp] -> NAD + hexadecanoyl-acp in the cytosol. Hexadecanoyl-[acyl-carrier protein]:malonyl-CoA C-acyltransferase(decarboxylating, oxoacyl- and enoyl-reducing) (EC 1.3.1.9), encoded by contig_16_231438_232364. KEGG R04969; MetaNetX MNXR109258.
- H+ + NADH + trans-2,3-Dehydroacyl-[acyl-carrier protein] -> NAD + Acyl-[acyl-carrier protein] in the cytosol. acyl-[acyl-carrier-protein]:NAD+ oxidoreductase (EC 1.3.1.9), encoded by contig_16_231438_232364. KEGG R01403; MetaNetX MNXR106970.
- H+ + NADH + (2E)-Octadecenoyl-[acp] -> NAD + Stearoyl-[acyl-carrier protein] in the cytosol. rxn07579 (EC 1.3.1.9), encoded by contig_16_231438_232364. KEGG R07765; MetaNetX MNXR111353.
- H+ + Malonyl-acyl-carrierprotein- + cis-dec-3-enoyl-[acyl-carrier protein] -> CO2 + ACP + 3-oxo-cis-dodec-5-enoyl-[acyl-carrier protein] in the cytosol. 3-oxoacyl-[acyl-carrier-protein] synthase (n-C12:1) (EC 2.3.1.179, 2.3.1.41), encoded by contig_16_1865657_1864572.
- H+ + NADPH + 3-oxo-cis-dodec-5-enoyl-[acyl-carrier protein] <-> NADP + (R)-3-hydroxy-cis-dodec-5-enoyl-[acyl-carrier protein] in the cytosol. 3-oxoacyl-[acyl-carrier-protein] reductase (n-C12:1) (EC 1.1.1.100), encoded by contig_16_1866561_1865902.
- H+ + NADH + trans-3-cis-5-dodecenoyl-[acyl-carrier protein] <-> NAD + cis-dodec-5-enoyl-[acyl-carrier protein] in the cytosol. enoyl-[acyl-carrier-protein] reductase (NADH) (n-C12:1) (EC 1.3.1.9), encoded by contig_16_231438_232364.
- H+ + Malonyl-acyl-carrierprotein- + cis-dodec-5-enoyl-[acyl-carrier protein] -> CO2 + ACP + 3-oxo-cis-myristol-7-eoyl-[acyl-carrier protein] in the cytosol. 3-oxoacyl-[acyl-carrier-protein] synthase (n-C14:1) (EC 2.3.1.179, 2.3.1.41), encoded by contig_16_1865657_1864572.
- H+ + NADPH + 3-oxo-cis-myristol-7-eoyl-[acyl-carrier protein] <-> NADP + (R)-3-hydroxy-cis-myristol-7-eoyl-[acyl-carrier protein] in the cytosol. 3-oxoacyl-[acyl-carrier-protein] reductase (n-C14:1) (EC 1.1.1.100), encoded by contig_16_1866561_1865902.
- H+ + NADH + trans-3-cis-7-myristoleoyl-[acyl-carrier protein] <-> NAD + Tetradecenoyl-ACP in the cytosol. enoyl-[acyl-carrier-protein] reductase (NADH) (n-C14:1) (EC 1.3.1.9), encoded by contig_16_231438_232364.
- H+ + Malonyl-acyl-carrierprotein- + Tetradecenoyl-ACP -> CO2 + ACP + 3-oxo-cis-palm-9-eoyl-[acyl-carrier protein] in the cytosol. 3-oxoacyl-[acyl-carrier-protein] synthase (n-C16:1) (EC 2.3.1.179, 2.3.1.41), encoded by contig_16_1865657_1864572.
- H+ + NADPH + 3-oxo-cis-palm-9-eoyl-[acyl-carrier protein] <-> NADP + (R)-3-hydroxy-cis-palm-9-eoyl-[acyl-carrier protein] in the cytosol. 3-oxoacyl-[acyl-carrier-protein] reductase (n-C16:1) (EC 1.1.1.100), encoded by contig_16_1866561_1865902.
- H+ + NADH + (2E)-Hexadecenoyl-[acp] -> NAD + Palmitoyl-ACP in the cytosol. trans hexadecenoyl-[acp] reductase (EC 1.3.1.9), encoded by contig_16_231438_232364.
- H+ + Malonyl-acyl-carrierprotein- + Palmitoyl-ACP -> CO2 + ACP + 3-Oxooctadecanoyl-[acyl-carrier protein] in the cytosol. 3-oxoacyl-[acyl-carrier-protein] synthase (n-C18:0) (EC 2.3.1.179, 2.3.1.41), encoded by contig_16_1865657_1864572.
- H+ + NADPH + 3-Oxooctadecanoyl-[acyl-carrier protein] <-> NADP + R-3-Hydroxyoctadecanoyl-acyl-carrierprotein- in the cytosol. 3-oxoacyl-[acyl-carrier-protein] reductase (n-C18:0) (EC 1.1.1.100), encoded by contig_16_1866561_1865902.
- H+ + NADH + trans-3-cis-9-palmitoleoyl-[acyl-carrier protein] <-> NAD + Hexadecenoyl-ACP in the cytosol. enoyl-[acyl-carrier-protein] reductase (NADH) (n-C16:1) (EC 1.3.1.9), encoded by contig_16_231438_232364.
- H+ + Malonyl-acyl-carrierprotein- + Hexadecenoyl-ACP -> CO2 + ACP + 3-oxo-cis-vacc-11-enoyl-[acyl-carrier protein] in the cytosol. 3-oxoacyl-[acyl-carrier-protein] synthase (n-C18:1) (EC 2.3.1.179, 2.3.1.41), encoded by contig_16_1865657_1864572.
- H+ + NADPH + 3-oxo-cis-vacc-11-enoyl-[acyl-carrier protein] <-> NADP + (R)-3-hydroxy-cis-vacc-11-enoyl-[acyl-carrier protein] in the cytosol. 3-oxoacyl-[acyl-carrier-protein] reductase (n-C18:1) (EC 1.1.1.100), encoded by contig_16_1866561_1865902.
- H+ + NADH + trans-3-cis-11-vacceoyl-[acyl-carrier protein] <-> NAD + Octadecenoyl-ACP in the cytosol. enoyl-[acyl-carrier-protein] reductase (NADH) (n-C18:1) (EC 1.3.1.9), encoded by contig_16_231438_232364.
- 12 H+ + 8 NADPH + 4 Malonyl-acyl-carrierprotein- + Iso-C6:0 ACP -> 4 CO2 + 8 NADP + 4 H2O + 4 ACP + Iso-C14:0 ACP in the cytosol. b-ketoacyl synthetase (Iso-C14:0) (EC 2.3.1.179, 2.3.1.41), encoded by contig_16_1865657_1864572.
- 12 H+ + 8 NADPH + 4 Malonyl-acyl-carrierprotein- + Iso-C7:0 ACP -> 4 CO2 + 8 NADP + 4 H2O + 4 ACP + iso-C15:0 ACP in the cytosol. b-ketoacyl synthetase (Iso-C15:0) (EC 2.3.1.179, 2.3.1.41), encoded by contig_16_1865657_1864572.
- 15 H+ + 10 NADPH + 5 Malonyl-acyl-carrierprotein- + Fatty Acid (n-C5:0 ACP) -> 5 CO2 + 10 NADP + 5 H2O + 5 ACP + pentadecanoyl-ACP (n-C15:0ACP) in the cytosol. b-ketoacyl synthetase (C15:0) (EC 2.3.1.179, 2.3.1.41), encoded by contig_16_1865657_1864572.
- 15 H+ + 10 NADPH + 5 Malonyl-acyl-carrierprotein- + Iso-C6:0 ACP -> 5 CO2 + 10 NADP + 5 H2O + 5 ACP + Iso-C16:0 ACP in the cytosol. b-ketoacyl synthetase (Iso-C16:0) (EC 2.3.1.179, 2.3.1.41), encoded by contig_16_1865657_1864572.
- 18 H+ + 12 NADPH + 6 Malonyl-acyl-carrierprotein- + Fatty Acid (n-C5:0 ACP) -> 6 CO2 + 12 NADP + 6 H2O + 6 ACP + heptadecanoyl-ACP (n-C17:0ACP) in the cytosol. b-ketoacyl synthetase (C17:0) (EC 2.3.1.179, 2.3.1.41), encoded by contig_16_1865657_1864572.
- H+ + Malonyl-acyl-carrierprotein- -> CO2 + Acetyl-ACP in the cytosol. MALONYL-ACPDECARBOX-RXN (EC 2.3.1.179, 2.3.1.41), encoded by contig_16_1865657_1864572.